1386087.3 (emmamglass/Bacterial_Pathogens_GENRE_Database): genome-scale metabolic model of Neisseria meningitidis LNP21362
File 1386087.3.sbml in the GitHub repository emmamglass/Bacterial_Pathogens_GENRE_Database.

The model has 1116 reactions, 1224 metabolites and 778 genes. Metabolites by compartment: cytosol 1183, extracellular 41.
The model file names no subsystems; reactions are grouped by the subsystem or pathway that their identifiers have in BiGG, VMH, KEGG or MetaCyc, so a group may be only a fragment of its pathway.

Subsystems (reactions, genes):
- Reactions with no subsystem: 137, 128
- Purine metabolism: 75, 81
- Pyrimidine metabolism: 50, 59
- Fatty acid biosynthesis: 43, 17
- Exchange and demand reactions: 42, 0
- Transport: 38, 0
- Arginine and proline metabolism: 25, 28
- Porphyrin and chlorophyll metabolism: 25, 33
- Cysteine and methionine metabolism: 23, 33
- Glycolysis / Gluconeogenesis: 23, 31
- Glycine, serine and threonine metabolism: 21, 26
- Aminoacyl-tRNA biosynthesis: 21, 32
- Metabolism of xenobiotics by cytochrome P450: 20, 4
- Lipopolysaccharide biosynthesis: 20, 22
- Phenylalanine, tyrosine and tryptophan biosynthesis: 19, 23
- Ubiquinone and other terpenoid-quinone biosynthesis: 19, 17
- Alanine, aspartate and glutamate metabolism: 19, 20
- Folate biosynthesis: 19, 17
- Glycerophospholipid metabolism: 19, 14
- Valine, leucine and isoleucine biosynthesis: 17, 11
- Amino sugar and nucleotide sugar metabolism: 16, 14
- Valine, leucine and isoleucine degradation: 16, 7
- One carbon pool by folate: 15, 13
- Nicotinate and nicotinamide metabolism: 14, 19
- Pentose phosphate pathway: 13, 13
- Pantothenate and CoA biosynthesis: 13, 14
- Citrate cycle (TCA cycle): 12, 20
- Vitamin B6 metabolism: 12, 8
- Terpenoid backbone biosynthesis: 11, 10
- Pyruvate metabolism: 11, 14
- Tyrosine metabolism: 11, 5
- Lysine biosynthesis: 10, 14
- Histidine metabolism: 10, 13
- Glutathione metabolism: 10, 10
- Tryptophan metabolism: 10, 8
- Nitrogen metabolism: 9, 14
- Thiamine metabolism: 9, 11
- Riboflavin metabolism: 9, 8
- Methane metabolism: 8, 7
- Phenylalanine metabolism: 7, 11
- Fructose and mannose metabolism: 7, 8
- Drug metabolism - cytochrome P450: 7, 5
- Glyoxylate and dicarboxylate metabolism: 7, 18
- Fatty acid elongation: 7, 1
- Fatty Acid Degradation: 7, 6
- Peptidoglycan biosynthesis: 7, 13
- Biotin metabolism: 7, 9
- Fluorobenzoate degradation: 7, 3
- Streptomycin biosynthesis: 6, 10
- Selenocompound metabolism: 6, 19
- Propanoate metabolism: 6, 8
- Glucosinolate biosynthesis: 6, 1
- Xylene degradation: 5, 2
- Chlorocyclohexane and chlorobenzene degradation: 5, 2
- Drug metabolism - other enzymes: 5, 3
- Biosynthesis of ansamycins: 4, 3
- Glycerolipid metabolism: 4, 9
- Benzoate degradation: 4, 3
- Starch and sucrose metabolism: 4, 7
- Lysine degradation: 4, 4
- beta-Alanine metabolism: 4, 4
- Limonene and pinene degradation: 4, 1
- Carotenoid biosynthesis: 4, 3
- Aminobenzoate degradation: 4, 5
- Sulfur metabolism: 4, 5
- Toluene degradation: 4, 3
- Nitrotoluene degradation: 3, 1
- Taurine and hypotaurine metabolism: 3, 5
- Retinol metabolism: 3, 3
- D-Glutamine and D-glutamate metabolism: 3, 4
- Inositol phosphate metabolism: 3, 2
- Arachidonic acid metabolism: 3, 2
- Phenylpropanoid biosynthesis: 3, 2
- Cyanoamino acid metabolism: 3, 2
- fatty acid beta-oxidation II (peroxisome): 3, 2
- molybdenum cofactor biosynthesis: 2, 4
- D-Alanine metabolism: 2, 3
- Galactose metabolism: 2, 7
- Chloroalkane and chloroalkene degradation: 2, 4
- Naphthalene degradation: 2, 2
- Lipoic acid metabolism: 2, 1
- Pentose and glucuronate interconversions: 2, 2
- Carbon fixation in photosynthetic organisms: 2, 2
- Styrene degradation: 2, 3
- Ether lipid metabolism: 2, 1
- alpha-Linolenic acid metabolism: 2, 1
- Butanoate metabolism: 2, 1
- Butirosin and neomycin biosynthesis: 1, 2
- pyruvate fermentation to acetate and lactate I: 1, 5
- superpathway of cytosolic glycolysis (plants), pyruvate dehydrogenase and TCA cycle: 1, 5
- Kdo transfer to lipid IVA III (Chlamydia): 1, 2
- unsaturated, even numbered fatty acid beta-oxidation: 1, 1
- Biosynthesis of type II polyketide backbone: 1, 1
- Glycosphingolipid biosynthesis - ganglio series: 1, 2
- C5-Branched dibasic acid metabolism: 1, 2
- Caprolactam degradation: 1, 1
- enterobacterial common antigen biosynthesis: 1, 1
- Sphingolipid metabolism: 1, 1
- mannosylfructose biosynthesis: 1, 1
- Biosynthesis of unsaturated fatty acids: 1, 2
- Zeatin biosynthesis: 1, 1
- superpathway of seleno-compound metabolism: 1, 2
- glycerol degradation V: 1, 1
- Cutin, suberine and wax biosynthesis: 1, 1
- Linoleic acid metabolism: 1, 1
- superpathway of (Kdo)2-lipid A biosynthesis: 1, 1
- Penicillin and cephalosporin biosynthesis: 1, 1
- cyanate degradation: 1, 1
- lovastatin biosynthesis: 1, 0
- reactive oxygen species degradation: 1, 0
- L-lysine biosynthesis I: 1, 0
- C4 photosynthetic carbon assimilation cycle, NAD-ME type: 1, 0

Biomass reaction Biomass Reaction: 0.4 Protein biosynthesis + 0.15 RNA transcription + 0.05 DNA replication + 0.05 Lipid + 0.2 Cofactor Pool + 20 H2O + 20 ATP => Biomass + 20 ADP + 20 Phosphate